iCS1224 (zoey-rw/soil_microbe_GEMs): Glycerophospholipid metabolism
Organism: an organism or community that the file does not name
3 reactions and 6 genes.
The model file names no subsystems; reactions are grouped by the subsystem or pathway that their identifiers have in BiGG, VMH, KEGG or MetaCyc, so a group may be only a fragment of its pathway.

1. sn-glycerol 3-phosphate 2-oxidoreductase, EC 1.1.5.3
   FAD + Glycerol-3-phosphate -> Glycerone-phosphate + FADH2  (cytosol_0)
   Genes: RL_RS26250

2. glycerol-3-phosphate dehydrogenase (NADP), EC 1.1.1.94
   NADP + Glycerol-3-phosphate <-> NADPH + H+ + Glycerone-phosphate  (cytosol_0)
   Genes: RL_RS23155 or RL_RS33905 or RL_RS36715

3. Ethanolamine ammonia-lyase, EC 4.3.1.7
   Aminoethanol -> NH3 + Acetaldehyde  (cytosol_0)
   Genes: RL_RS22520 and RL_RS22525

Genes: RL_RS26250, RL_RS23155, RL_RS33905, RL_RS36715, RL_RS22520, RL_RS22525